Pathway: ABC transporters - Pseudomonas putida GB-1
KEGG pathway ppg02010
Organism: Pseudomonas putida GB-1 (Prokaryotes > Bacteria > other Gammaproteobacteria > Pseudomonas)
Genes are placed on KEGG's reference pathway by orthology. The organism may not use every step.
Class: Environmental Information Processing > Membrane transport

The ATP-binding cassette (ABC) transporters form one of the largest known protein families, and are widespread in bacteria, archaea, and eukaryotes. They couple ATP hydrolysis to active transport of a wide variety of substrates such as ions, sugars, lipids, sterols, peptides, proteins, and drugs. The structure of a prokaryotic ABC transporter usually consists of three components; typically two integral membrane proteins each having six transmembrane segments, two peripheral proteins that bind and hydrolyze ATP, and a periplasmic (or lipoprotein) substrate-binding protein. Many of the genes for the three components form operons as in fact observed in many bacterial and archaeal genomes. On the other hand, in a typical eukaryotic ABC transporter, the membrane spanning protein and the ATP-binding protein are fused, forming a multi-domain protein with the membrane-spanning domain (MSD) and the nucleotide-binding domain (NBD).

Interactions and regulation (reference wiring, genes placed by orthology):
* Key: -> activation, -| inhibition, => induced expression, =| repressed expression, --- binding, -+- dissociation, ..> indirect effect, -/- lost interaction, ... state change.
* Sulfate/Thiosulfate is linked to the complex of PputGB1_5228 [cysA] + PputGB1_5229 [cysW] + PputGB1_5230 [cysU] + PputGB1_3870 [cysP] (relation type not given)
* Orthophosphate is linked to the complex of PputGB1_5373 [pstB]/PputGB1_3144 [pstB] + PputGB1_5374 [pstA]/PputGB1_3145 [pstA] + PputGB1_5375 [pstC]/PputGB1_3146 [pstC] + PputGB1_5376 [pstS]/PputGB1_2087 [pstS]/PputGB1_3147 [pstS] (relation type not given)
* Orthophosphoric monoester is linked to the complex of PputGB1_0866 [phnC]/PputGB1_3256 [phnC] + PputGB1_0867 [phnE]/PputGB1_0868 [phnE]/PputGB1_3257 [phnE] + PputGB1_0865 [phnD]/PputGB1_2668 [phnD]/PputGB1_3255 [phnD] (relation type not given)
* Taurine is linked to the complex of PputGB1_0256 [tauB] + PputGB1_0255 [tauC] + PputGB1_0257 [tauA] (relation type not given)
* Alkanesulfonate is linked to the complex of PputGB1_0264 [ssuB] group (PputGB1_0264 [ssuB], PputGB1_3352 [ssuB], PputGB1_0230 [ssuB], PputGB1_0190 [ssuB], PputGB1_3269 [ssuB]) + PputGB1_0263 [ssuC] group (PputGB1_0263 [ssuC], PputGB1_3350 [ssuC], PputGB1_0231 [ssuC], PputGB1_3351 [ssuC], PputGB1_3268 [ssuC], PputGB1_0191 [ssuC]) + PputGB1_1965 [ssuA] group (PputGB1_1965 [ssuA], PputGB1_0261 [ssuA], PputGB1_1966 [ssuA], PputGB1_2656 [ssuA], PputGB1_0232 [ssuA], PputGB1_3329 [ssuA], PputGB1_2398 [ssuA], PputGB1_2514 [ssuA], PputGB1_3267 [ssuA], PputGB1_0189 [ssuA]) (relation type not given)
* L-Glutamate/L-Aspartate is linked to the complex of PputGB1_4344 [gltL] + PputGB1_4342 [gltJ] + PputGB1_4343 [gltK] + PputGB1_4341 [gltI] (relation type not given)
* Fe3+ is linked to the complex of PputGB1_4334 [afuC]/PputGB1_5190 [afuC] + PputGB1_4938 [afuB]/PputGB1_5255 [afuB]/PputGB1_5189 [afuB] + PputGB1_4937 [afuA]/PputGB1_5256 [afuA]/PputGB1_5188 [afuA] (relation type not given)
* Molybdate is linked to the complex of PputGB1_3545 [modC] + PputGB1_3544 [modB] + PputGB1_3543 [modA] (relation type not given)
* L-Cystine is linked to the complex of PputGB1_0249 [tcyC] + PputGB1_0250 [tcyB] + PputGB1_0251 [tcyA]/PputGB1_5210 [tcyA] (relation type not given)
* L-Amino acid is linked to the complex of PputGB1_4549 [aapP] + PputGB1_4550 [aapM] + PputGB1_4551 [aapQ] + PputGB1_4552 [aapJ] (relation type not given)
* Lipoprotein is linked to the complex of PputGB1_1696 [lolD] + PputGB1_1695 [lolC_E_F]/PputGB1_1697 [lolC_E_F] (relation type not given)
* Putrescine is linked to the complex of PputGB1_5237 [potI] + PputGB1_5239 [potG] + PputGB1_5240 [potF] group (PputGB1_5240 [potF], PputGB1_0917 [potF], PputGB1_5241 [potF], PputGB1_5390 [potF], PputGB1_1819 [potF], PputGB1_2188 [potF], PputGB1_2708 [potF], PputGB1_4625 [potF]) + PputGB1_5238 [potH] (relation type not given)
* L-Arginine/L-Ornithine is linked to the complex of PputGB1_3988 [aotP] + PputGB1_3990 [aotQ] + PputGB1_3989 [aotM] + PputGB1_3991 [aotJ] (relation type not given)
* Lipopolysaccharide is linked to the complex of PputGB1_0960 [lptB] + PputGB1_0988 [lptG] + PputGB1_0987 [lptF] (relation type not given)
* Heme is linked to the complex of PputGB1_3896 [ccmA] + PputGB1_3895 [ccmB] + PputGB1_3894 [ccmC] (relation type not given)
* Maltose/Maltodextrin is linked to PputGB1_1016 [msmX] (relation type not given)
* Betaine/Choline/L-Proline is linked to the complex of PputGB1_0319 [proV]/PputGB1_2693 [proV] + PputGB1_0320 [proW]/PputGB1_2362 [proW]/PputGB1_2692 [proW] + PputGB1_0092 [proX] group (PputGB1_0092 [proX], PputGB1_0321 [proX], PputGB1_0328 [proX], PputGB1_1333 [proX], PputGB1_2363 [proX], PputGB1_2691 [proX], PputGB1_3022 [proX]) (relation type not given)
* Betaine/Choline/L-Proline is linked to the complex of PputGB1_0912 [opuA] + PputGB1_0913 [opuBD]/PputGB1_0915 [opuBD] + PputGB1_0914 [opuC] (relation type not given)
* Galactose oligosaccharide/Cyclomaltodextrin/Maltodextrin is linked to PputGB1_1016 [msmX] (relation type not given)
* L-Lysine/L-Arginine/L-Ornithine is linked to the complex of PputGB1_0304 [putative lysine/arginine/ornithine/histidine/octopine transport system permease protein] + PputGB1_0306 [putative lysine/arginine/ornithine/histidine/octopine transport system ATP-binding protein] + PputGB1_0303 [putative lysine/arginine/ornithine/histidine/octopine transport system permease protein] + PputGB1_0305 [putative lysine/arginine/ornithine/histidine/octopine transport system substrate-binding protein] (relation type not given)
* L-Valine/L-Leucine/L-Isoleucine is linked to the complex of PputGB1_4280 [livF]/PputGB1_0661 [livF]/PputGB1_4919 [livF] + PputGB1_4279 [livG]/PputGB1_4920 [livG]/PputGB1_0662 [livG] + PputGB1_4278 [livM]/PputGB1_0663 [livM]/PputGB1_4921 [livM] + PputGB1_4277 [livH]/PputGB1_4922 [livH]/PputGB1_0664 [livH] + PputGB1_4923 [livK]/PputGB1_0665 [livK]/PputGB1_4276 [livK] (relation type not given)
* Melibiose/Raffinose/Isomaltotriose is linked to PputGB1_1016 [msmX] (relation type not given)
* Mannitol/D-Sorbitol is linked to PputGB1_1016 [msmX] (relation type not given)
* D-Methionine is linked to the complex of PputGB1_0244 [metN]/PputGB1_0129 [metN]/PputGB1_3160 [metN] + PputGB1_0243 [metI]/PputGB1_0128 [metI]/PputGB1_3158 [metI] + PputGB1_0245 [metQ] group (PputGB1_0245 [metQ], PputGB1_5222 [metQ], PputGB1_0127 [metQ], PputGB1_3159 [metQ]) (relation type not given)
* Urea is linked to the complex of PputGB1_4902 [urtE] + PputGB1_4901 [urtD] + PputGB1_4900 [urtC] + PputGB1_4899 [urtB] + PputGB1_4898 [urtA] (relation type not given)
* Sucrose/Maltose/alpha,alpha-Trehalose is linked to PputGB1_1016 [msmX] (relation type not given)
* Dipeptide/Heme/5-Aminolevulinate is linked to the complex of PputGB1_0921 [dppF] + PputGB1_0922 [dppD] + PputGB1_0923 [dppC] + PputGB1_0924 [dppB] + PputGB1_0927 [dppA] group (PputGB1_0927 [dppA], PputGB1_0928 [dppA], PputGB1_0925 [dppA], PputGB1_5334 [dppA]) (relation type not given)
* Cellobiose is linked to PputGB1_1016 [msmX] (relation type not given)
* alpha-1,5-L-Arabinobiose/alpha-1,5-L-Arabinotriose/alpha-1,5-L-Arabinotetraose is linked to PputGB1_1016 [msmX] (relation type not given)
* Chitobiose is linked to PputGB1_1016 [msmX] (relation type not given)
* Phospholipid is linked to the complex of PputGB1_0157 [mlaF]/PputGB1_0965 [mlaF] + PputGB1_0158 [mlaE]/PputGB1_0966 [mlaE] + PputGB1_0968 [mlaC] + PputGB1_0156 [mlaD]/PputGB1_0967 [mlaD] + PputGB1_0969 [mlaB] (relation type not given)
* Vitamin B12 is linked to PputGB1_0570 [btuF] (relation type not given)
* Coelichelin/Fe-enterobactin is linked to the complex of PputGB1_1804 [fepB] + PputGB1_1805 [fepD] + PputGB1_1803 [fepC] + PputGB1_1806 [fepG] (relation type not given)
* D-Glucose/D-Mannose is linked to the complex of PputGB1_1016 [msmX] + PputGB1_1015 [gtsC] + PputGB1_1014 [gtsB] + PputGB1_1013 [gtsA] (relation type not given)
* Zinc cation is linked to the complex of PputGB1_0133 [znuC]/PputGB1_2114 [znuC] + PputGB1_0132 [znuB]/PputGB1_2113 [znuB] + PputGB1_0135 [znuA]/PputGB1_2115 [znuA] (relation type not given)
* AI-2/D-Ribose/D-Xylose is linked to the complex of PputGB1_3491 [rbsA] + PputGB1_3490 [rbsC] + PputGB1_3492 [rbsB] (relation type not given)
* Glycerol is linked to the complex of PputGB1_1893 [glpS] + PputGB1_1896 [glpQ] + PputGB1_1895 [glpP] + PputGB1_1898 [glpV] + PputGB1_1894 [glpT] (relation type not given)

Genes:
* PputGB1_3870: sulfate ABC transporter, periplasmic sulfate-binding protein [K02048]
* PputGB1_5231: sulfate ABC transporter, periplasmic sulfate-binding protein [K23163]
* PputGB1_5230: sulfate ABC transporter, inner membrane subunit CysT [K02046]
* PputGB1_5229: sulfate ABC transporter, inner membrane subunit CysW [K02047]
* PputGB1_5228: sulfate ABC transporter, ATPase subunit [K02045; EC 7.3.2.3]
* PputGB1_0257: taurine ABC transporter, periplasmic binding protein [K15551]
* PputGB1_0255: binding-protein-dependent transport systems inner membrane component [K15552]
* PputGB1_0256: ABC transporter related [K10831; EC 7.6.2.7]
* PputGB1_1965: aliphatic sulfonates family ABC transporter, periplsmic ligand-binding protein [K15553]
* PputGB1_0261: aliphatic sulfonates family ABC transporter, periplsmic ligand-binding protein [K15553]
* PputGB1_1966: aliphatic sulfonates family ABC transporter, periplsmic ligand-binding protein [K15553]
* PputGB1_2656: ABC transporter, periplasmic substrate-binding protein, aliphatic sulfonates family, putative [K15553]
* PputGB1_0232: NMT1/THI5 like domain protein [K15553]
* PputGB1_3329: ABC transporter, periplasmic sulfonate-binding protein [K15553]
* PputGB1_2398: aliphatic sulfonates family ABC transporter, periplsmic ligand-binding protein [K15553]
* PputGB1_2514: aliphatic sulfonates family ABC transporter, periplsmic ligand-binding protein [K15553]
* PputGB1_3267: taurine transport protein (ABC superfamily, peri_bind) [K15553]
* PputGB1_0189: ABC transporter, periplasmic binding protein [K15553]
* PputGB1_0263: binding-protein-dependent transport systems inner membrane component [K15554]
* PputGB1_3350: binding-protein-dependent transport systems inner membrane component [K15554]
* PputGB1_0231: binding-protein-dependent transport systems inner membrane component [K15554]
* PputGB1_3351: binding-protein-dependent transport systems inner membrane component [K15554]
* PputGB1_3268: binding-protein-dependent transport systems inner membrane component [K15554]
* PputGB1_0191: binding-protein-dependent transport systems inner membrane component [K15554]
* PputGB1_0264: ABC transporter related [K15555; EC 7.6.2.14]
* PputGB1_3352: ABC transporter related [K15555; EC 7.6.2.14]
* PputGB1_0230: ABC transporter related [K15555; EC 7.6.2.14]
* PputGB1_0190: ABC transporter related [K15555; EC 7.6.2.14]
* PputGB1_3269: ABC transporter related [K15555; EC 7.6.2.14]
* PputGB1_3543: molybdenum ABC transporter, periplasmic molybdate-binding protein [K02020]
* PputGB1_3544: molybdate ABC transporter, inner membrane subunit [K02018]
* PputGB1_3545: molybdate ABC transporter, ATPase subunit [K02017; EC 7.3.2.5]
* PputGB1_4937: extracellular solute-binding protein family 1 [K02012]
* PputGB1_5256: extracellular solute-binding protein family 1 [K02012]
* PputGB1_5188: 2-aminoethylphosphonate ABC transport system, 1-aminoethylphosphonate-binding protein component [K02012]
* PputGB1_4938: binding-protein-dependent transport systems inner membrane component [K02011]
* PputGB1_5255: binding-protein-dependent transport systems inner membrane component [K02011]
* PputGB1_5189: 2-aminoethylphosphonate ABC transport system, permease protein [K02011]
* PputGB1_4334: ABC transporter related [K02010; EC 7.2.2.7]
* PputGB1_5190: 2-aminoethylphosphonate ABC transport system, ATP-binding protein component [K02010; EC 7.2.2.7]
* PputGB1_5240: extracellular solute-binding protein family 1 [K11073]
* PputGB1_0917: extracellular solute-binding protein family 1 [K11073]
* PputGB1_5241: extracellular solute-binding protein family 1 [K11073]
* PputGB1_5390: extracellular solute-binding protein family 1 [K11073]
* PputGB1_1819: extracellular solute-binding protein family 1 [K11073]
* PputGB1_2188: extracellular solute-binding protein family 1 [K11073]
* PputGB1_2708: extracellular solute-binding protein family 1 [K11073]
* PputGB1_4625: extracellular solute-binding protein family 1 [K11073]
* PputGB1_5237: Ornithine carbamoyltransferase [K11074]
* PputGB1_5238: binding-protein-dependent transport systems inner membrane component [K11075]
* PputGB1_5239: spermidine/putrescine ABC transporter ATPase subunit [K11076; EC 7.6.2.16]
* PputGB1_0092: choline ABC transporter, periplasmic binding protein [K02002]
* PputGB1_0321: choline ABC transporter, periplasmic binding protein [K02002]
* PputGB1_0328: choline ABC transporter, periplasmic binding protein [K02002]
* PputGB1_1333: Substrate-binding region of ABC-type glycine betaine transport system [K02002]
* PputGB1_2363: Substrate-binding region of ABC-type glycine betaine transport system [K02002]
* PputGB1_2691: Substrate-binding region of ABC-type glycine betaine transport system [K02002]
* PputGB1_3022: choline ABC transporter, periplasmic binding protein [K02002]
* PputGB1_0320: choline ABC transporter, permease protein [K02001]
* PputGB1_2362: binding-protein-dependent transport systems inner membrane component [K02001]
* PputGB1_2692: binding-protein-dependent transport systems inner membrane component [K02001]
* PputGB1_0319: choline ABC transporter, ATP-binding protein [K02000; EC 7.6.2.9]
* PputGB1_2693: glycine betaine/L-proline ABC transporter, ATPase subunit [K02000; EC 7.6.2.9]
* PputGB1_0914: Substrate-binding region of ABC-type glycine betaine transport system [K05845]
* PputGB1_0913: binding-protein-dependent transport systems inner membrane component [K05846]
* PputGB1_0915: binding-protein-dependent transport systems inner membrane component [K05846]
* PputGB1_0912: glycine betaine/L-proline ABC transporter, ATPase subunit [K05847; EC 7.6.2.9]
* PputGB1_1016: ABC transporter related [K10112; EC 7.5.2.-]
* PputGB1_0968: toluene tolerance family protein [K07323]
* PputGB1_0156: Mammalian cell entry related domain protein [K02067]
* PputGB1_0967: Mammalian cell entry related domain protein [K02067]
* PputGB1_0158: protein of unknown function DUF140 [K02066]
* PputGB1_0966: protein of unknown function DUF140 [K02066]
* PputGB1_0969: anti-sigma-factor antagonist [K07122]
* PputGB1_0157: ABC transporter related [K02065]
* PputGB1_0965: ABC transporter related [K02065]
* PputGB1_1013: extracellular solute-binding protein family 1 [K17315]
* PputGB1_1014: binding-protein-dependent transport systems inner membrane component [K17316]
* PputGB1_1015: binding-protein-dependent transport systems inner membrane component [K17317]
* PputGB1_3492: Monosaccharide-transporting ATPase [K10439]
* PputGB1_3490: Monosaccharide-transporting ATPase [K10440]
* PputGB1_3491: ABC transporter related [K10441; EC 7.5.2.7]
* PputGB1_3487: RbsD or FucU transport [K06726; EC 5.4.99.62]
* PputGB1_1898: extracellular solute-binding protein, family 1 [K17321]
* PputGB1_1895: binding-protein-dependent transport systems inner membrane component [K17322]
* PputGB1_1896: binding-protein-dependent transport systems inner membrane component [K17323]
* PputGB1_1893: ABC transporter related [K17324]
* PputGB1_1894: ABC transporter related [K17325]
* PputGB1_5376: phosphate binding protein [K02040]
* PputGB1_2087: OmpA/MotB domain protein [K02040]
* PputGB1_3147: phosphate ABC transporter, periplasmic phosphate-binding protein [K02040]
* PputGB1_5375: binding-protein-dependent transport systems inner membrane component [K02037]
* PputGB1_3146: phosphate ABC transporter, inner membrane subunit PstC [K02037]
* PputGB1_5374: phosphate ABC transporter, inner membrane subunit PstA [K02038]
* PputGB1_3145: phosphate ABC transporter, inner membrane subunit PstA [K02038]
* PputGB1_5373: phosphate ABC transporter, ATPase subunit [K02036; EC 7.3.2.1]
* PputGB1_3144: phosphate ABC transporter, ATPase subunit [K02036; EC 7.3.2.1]
* PputGB1_0865: phosphonate ABC transporter, periplasmic phosphonate-binding protein [K02044]
* PputGB1_2668: phosphonate ABC transporter, periplasmic phosphonate-binding protein [K02044]
* PputGB1_3255: phosphonate ABC transporter, periplasmic phosphonate-binding protein [K02044]
* PputGB1_0867: binding-protein-dependent transport systems inner membrane component [K02042]
* PputGB1_0868: phosphonate ABC transporter, inner membrane subunit [K02042]
* PputGB1_3257: phosphonate ABC transporter, inner membrane subunit [K02042]
* PputGB1_0866: ABC transporter related [K02041; EC 7.3.2.2]
* PputGB1_3256: phosphonate ABC transporter, ATPase subunit [K02041; EC 7.3.2.2]
* PputGB1_4341: extracellular solute-binding protein family 3 [K10001]
* PputGB1_4343: polar amino acid ABC transporter, inner membrane subunit [K10002]
* PputGB1_4342: polar amino acid ABC transporter, inner membrane subunit [K10003]
* PputGB1_4344: ABC transporter related [K10004; EC 7.4.2.1]
* PputGB1_4552: extracellular solute-binding protein family 3 [K09969]
* PputGB1_4551: polar amino acid ABC transporter, inner membrane subunit [K09970]
* PputGB1_4550: polar amino acid ABC transporter, inner membrane subunit [K09971]
* PputGB1_4549: ABC transporter related [K09972; EC 7.4.2.1]
* PputGB1_0251: extracellular solute-binding protein family 3 [K02424]
* PputGB1_5210: periplasmic binding protein from ABC-type transporter [K02424]
* PputGB1_0250: polar amino acid ABC transporter, inner membrane subunit [K10009]
* PputGB1_0249: ABC transporter related [K10010; EC 7.4.2.1]
* PputGB1_3991: cationic amino acid ABC transporter, periplasmic binding protein [K10022]
* PputGB1_3989: polar amino acid ABC transporter, inner membrane subunit [K10023]
* PputGB1_3990: polar amino acid ABC transporter, inner membrane subunit [K10024]
* PputGB1_3988: ABC transporter related [K10025; EC 7.4.2.1]
* PputGB1_0305: extracellular solute-binding protein family 3 [K23055]
* PputGB1_0304: polar amino acid ABC transporter, inner membrane subunit [K23056]
* PputGB1_0303: polar amino acid ABC transporter, inner membrane subunit [K23057]
* PputGB1_0306: ABC transporter related [K23058; EC 7.4.2.1]
* PputGB1_4923: Extracellular ligand-binding receptor [K01999]
* PputGB1_0665: branched-chain amino acid ABC transporter, periplasmic amino acid-binding protein [K01999]
* PputGB1_4276: Extracellular ligand-binding receptor [K01999]
* PputGB1_4277: inner-membrane translocator [K01997]
* PputGB1_4922: inner-membrane translocator [K01997]
* PputGB1_0664: inner-membrane translocator [K01997]
* PputGB1_4278: inner-membrane translocator [K01998]
* PputGB1_0663: inner-membrane translocator [K01998]
* PputGB1_4921: inner-membrane translocator [K01998]
* PputGB1_4279: ABC transporter related [K01995]
* PputGB1_4920: ABC transporter related [K01995]
* PputGB1_0662: ABC transporter related [K01995]
* PputGB1_4280: ABC transporter related [K01996]
* PputGB1_0661: ABC transporter related [K01996]
* PputGB1_4919: ABC transporter related [K01996]
* PputGB1_0245: NLPA lipoprotein [K02073]
* PputGB1_5222: NLPA lipoprotein [K02073]
* PputGB1_0127: NLPA lipoprotein [K02073]
* PputGB1_3159: NLPA lipoprotein [K02073]
* PputGB1_0243: binding-protein-dependent transport systems inner membrane component [K02072]
* PputGB1_0128: binding-protein-dependent transport systems inner membrane component [K02072]
* PputGB1_3158: binding-protein-dependent transport systems inner membrane component [K02072]
* PputGB1_0244: ABC transporter related [K02071]
* PputGB1_0129: ABC transporter related [K02071]
* PputGB1_3160: ABC transporter related [K02071]
* PputGB1_4898: urea ABC transporter, urea binding protein [K11959]
* PputGB1_4899: urea ABC transporter, permease protein UrtB [K11960]
* PputGB1_4900: urea ABC transporter, permease protein UrtC [K11961]
* PputGB1_4901: urea ABC transporter, ATP-binding protein UrtD [K11962]
* PputGB1_4902: urea ABC transporter, ATP-binding protein UrtE [K11963]
* PputGB1_0927: extracellular solute-binding protein family 5 [K12368]
* PputGB1_0928: extracellular solute-binding protein family 5 [K12368]
* PputGB1_0925: extracellular solute-binding protein family 5 [K12368]
* PputGB1_5334: extracellular solute-binding protein family 5 [K12368]
* PputGB1_0924: Alkaline phosphatase [K12369]
* PputGB1_0923: binding-protein-dependent transport systems inner membrane component [K12370]
* PputGB1_0922: oligopeptide/dipeptide ABC transporter, ATPase subunit [K12371]
* PputGB1_0921: oligopeptide/dipeptide ABC transporter, ATPase subunit [K12372]
* PputGB1_2788: extracellular solute-binding protein family 5 [K13893]
* PputGB1_3719: extracellular solute-binding protein family 5 [K13893]
* PputGB1_3718: extracellular solute-binding protein family 5 [K13893]
* PputGB1_2789: binding-protein-dependent transport systems inner membrane component [K13894]
* PputGB1_3720: binding-protein-dependent transport systems inner membrane component [K13894]
* PputGB1_3721: binding-protein-dependent transport systems inner membrane component [K13895]
* PputGB1_2790: binding-protein-dependent transport systems inner membrane component [K13895]
* PputGB1_3722: ABC transporter related [K13896]
* PputGB1_1804: periplasmic binding protein [K23185]
* PputGB1_1805: transport system permease protein [K23186]
* PputGB1_1806: transport system permease protein [K23187]
* PputGB1_1803: ABC transporter related [K23188; EC 7.2.2.17, 7.2.2.-]
* PputGB1_0570: periplasmic binding protein [K06858]
* PputGB1_0135: periplasmic solute binding protein [K09815]
* PputGB1_2115: periplasmic solute binding protein [K09815]
* PputGB1_0132: ABC-3 protein [K09816]
* PputGB1_2113: ABC-3 protein [K09816]
* PputGB1_0133: ABC transporter related [K09817; EC 7.2.2.20]
* PputGB1_2114: ABC transporter related [K09817; EC 7.2.2.20]
* PputGB1_1695: lipoprotein releasing system, transmembrane protein, LolC/E family [K09808]
* PputGB1_1697: lipoprotein releasing system, transmembrane protein, LolC/E family [K09808]
* PputGB1_1696: lipoprotein releasing system, ATP-binding protein [K09810; EC 7.6.2.-]
* PputGB1_3893: heme exporter protein CcmD [K02196]
* PputGB1_3894: heme exporter protein CcmC [K02195]
* PputGB1_3895: heme exporter protein CcmB [K02194]
* PputGB1_3896: heme exporter protein CcmA [K02193; EC 7.6.2.5]
* PputGB1_0987: permease YjgP/YjgQ family protein [K07091]
* PputGB1_0988: permease YjgP/YjgQ family protein [K11720]
* PputGB1_0960: ABC transporter related [K06861; EC 7.5.2.5]
* PputGB1_5159: protein of unknown function DUF214 [K09811]
* PputGB1_5160: cell division ATP-binding protein FtsE [K09812]
* PputGB1_4984: lipid A ABC exporter, fused ATPase and inner membrane subunits MsbA [K11085; EC 7.5.2.6]
* PputGB1_4049: ABC transporter related [K18893]
* PputGB1_3203: ABC transporter related [K18893]
* PputGB1_0185: type I secretion system ATPase [K12541]
* PputGB1_0843: type I secretion system ATPase [K12541]
* PputGB1_3354: type I secretion system ATPase [K12536]
* PputGB1_3782: ABC transporter related [K05685; EC 7.6.2.-]
* PputGB1_4089: cyclic peptide transporter [K06160]
* PputGB1_1864: ABC transporter domain protein [K02471]

Compounds on the reference map, across all species:
Orthophosphate; L-Glutamate; D-Glucose; Heme; Manganese; Glycine; Zinc cation; L-Alanine; L-Lysine; L-Aspartate; Glutathione; Sulfate; L-Arginine; L-Glutamine; L-Serine; Copper; L-Ornithine; L-Phenylalanine; Urea; Nitrite; Sucrose; sn-Glycerol 3-phosphate; D-Fructose; Oligopeptide; Dipeptide; Choline; Glycerol; Biotin; D-Ribose; L-Leucine; Putrescine; L-Histidine; myo-Inositol; N-Acetyl-D-glucosamine; L-Proline; L-Amino acid; D-Mannose; Cobalt ion; D-Xylose; L-Valine; Cellobiose; L-Threonine; Maltose; Adenosine; Lactose; Nitrate; Taurine; Riboflavin; L-Arabinose; HCO3-; Nickel; Inosine; Uridine; Spermidine; Thiosulfate; Deoxyguanosine; D-Galacturonate; Lipopolysaccharide; Thiamine; Xylitol; Guanosine; Mannitol; L-Isoleucine; 5-Aminolevulinate; Pectate; Cytidine; Carnitine; L-Cystine; Raffinose; Erythritol; Deoxyuridine; Deoxyadenosine; Betaine; D-Sorbitol; D-Methionine; Phospholipid; Deoxycytidine; Choline sulfate; Cyclomaltodextrin; alpha,alpha-Trehalose; Orthophosphoric monoester; Hydroxyproline; Inositol 1-phosphate; 4-Trimethylammoniobutanoate; 4-Amino-5-hydroxymethyl-2-methylpyrimidine; Sodium cation; Cyanate; D-Allose; Phthalate; Xylobiose; Bacitracin; Chitobiose; Nopaline; D-Rhamnose; Xanthosine; Lipoprotein; Maltotriose; Maltodextrin; Oleandomycin; Isomaltotriose; Digalacturonate; 2-Aminoethylphosphonate; Galactose oligosaccharide; Methyl beta-D-galactoside; (E)-4-(Trimethylammonio)but-2-enoate; Octopine; Ciprofloxacin; Melibiose; Deoxyinosine; Vitamin B12; Fe(III)hydroxamate; Fe(III)dicitrate; Fe-enterobactin; Molybdate; Norfloxacin; Capsular polysaccharide; Lipo-oligosaccharide; Teichoic acid; Hemine; Sparfloxacin; Moxifloxacin; Polymyxin B; Colistin sulfate; Fe2+; Fe3+; Alkanesulfonate; Coelichelin; AI-2; Mannopine; Nickel(2+); N-Formyl-4-amino-5-aminomethyl-2-methylpyrimidine; alpha-1,5-L-Arabinobiose; alpha-1,5-L-Arabinotriose; alpha-1,5-L-Arabinotetraose; Aldotetraouronic acid; Tungstate; D-Galactofuranose; S-Methyl-L-cysteine; Maltotetraose
